Synthesis and degradation of ketone bodies in Streptomyces albus J1074
Subsystem of Path2Models BMID000000142451, a genome-scale metabolic model of Streptomyces albus J1074. It holds 3 reactions and 7 genes.
The model assigns no subsystems; reactions are grouped by the KEGG pathway of their KEGG reaction, so a group may be only a fragment of its pathway. Arrows are two-way because the pipeline did not curate directions.

reaction | equation | compartment | EC | gene rule | PMID
Acetyl-CoA:acetyl-CoA C-acetyltransferase | CoA + acetoacetyl-CoA(4-) <=> 2 acetyl-CoA(4-) | intracellular | 2.3.1.16, 2.3.1.9 | XNR_0217 or XNR_0301 or XNR_1438 or XNR_1987 or XNR_3582 | -
(S)-3-hydroxy-3-methylglutaryl-CoA acetoacetate-lyase (acetyl-CoA-forming) | acetoacetate + acetyl-CoA(4-) <=> (3S)-3-hydroxy-3-methylglutaryl-CoA(5-) | intracellular | 4.1.3.4 | XNR_4210 | -
(R)-3-Hydroxybutanoate:NAD+ oxidoreductase | (R)-3-hydroxybutanoate + NAD(+) <=> H(+) + NADH(2-) + acetoacetate | intracellular | 1.1.1.30 | XNR_0055 | -

Genes: XNR_0217, XNR_0301, XNR_1438, XNR_1987, XNR_3582, XNR_4210, XNR_0055